Phenylalanine metabolism in Penicillium flavigenum
Subsystem of Penicillium flavigenum (RamanLab/Metabolic-Modelling-of-the-ISS-Microbiome), a genome-scale metabolic model of Penicillium flavigenum. It holds 7 reactions and 18 genes.
The model file names no subsystems; reactions are grouped by the subsystem or pathway that their identifiers have in BiGG, VMH, KEGG or MetaCyc, so a group may be only a fragment of its pathway.

- ATP + CoA + PACT => AMP + Phenylacetyl-CoA + PPi in the compartment x0. Phenylacetate:CoA ligase (EC 6.2.1.30), encoded by PENFLA_c014G05359 and PENFLA_c017G01616 and PENFLA_c005G09064 and PENFLA_c022G05170. Rhea 20959; KEGG R02539; MetaNetX MNXR141950, MNXR102315.
- NAD + 2-phenylethanol <=> NADH + alpha-Tolualdehyde in the cytosol. Phenylethylalcohol:NAD+ oxidoreductase (EC 1.1.1.1, 1.1.1.90), encoded by PENFLA_c008G10343. KEGG R02611; MetaNetX MNXR95722.
- H2O + NAD + alpha-Tolualdehyde <=> NADH + PACT in the cytosol. Phenylacetaldehyde:NAD+ oxidoreductase (EC 1.2.1.39, 1.2.1.5), encoded by PENFLA_c030G06152. KEGG R02536; MetaNetX MNXR95743, MNXR141948.
- 2-Oxoglutarate + L-Phenylalanine <=> L-Glutamate + Phenylpyruvate in the cytosol. L-Phenylalanine:2-oxoglutarate aminotransferase (EC 2.6.1.57, 2.6.1.9, 2.6.1.5, 2.6.1.58, 2.6.1.1), encoded by PENFLA_c004G03407. Rhea 25155; KEGG R00694; MetaNetX MNXR126234, MNXR138701.
- Phenylpyruvate => CO2 + alpha-Tolualdehyde in the cytosol. phenylpyruvate carboxy-lyase (phenylacetaldehyde-forming) (EC 4.1.1.43, 4.1.4.3, 4.1.1.-), encoded by PENFLA_c011G03788 and PENFLA_c002G03759. Rhea 14188; KEGG R01377; MetaNetX MNXR125761, MNXR138719.
- O2 + L-Phenylalanine => CO2 + H2O + 2-Phenylacetamide in the cytosol. L-phenylalanine:oxygen oxidoreductase (decarboxylating) (EC 1.11.1.7, 1.13.12.9, 1.11.1.21), encoded by PENFLA_c004G05622. Rhea 10715, 10713; KEGG R00690, R00698; MetaNetX MNXR106645.
- H2O + 2-Phenylacetamide => NH3 + PACT in the cytosol. 2-phenylacetamide amidohydrolase (EC 3.5.1.4), encoded by PENFLA_c014G01633 and PENFLA_c010G05811 and PENFLA_c002G02250 and PENFLA_c011G03312 and PENFLA_c006G10839 and PENFLA_c050G01014 and PENFLA_c053G04103 and PENFLA_c009G05464. KEGG R02540; MetaNetX MNXR141951, MNXR95813.